Peptidoglycan biosynthesis in Serratia marcescens FGI94
Subsystem of Path2Models BMID000000142435, a genome-scale metabolic model of Serratia marcescens FGI94. It holds 14 reactions and 11 genes.
The model assigns no subsystems; reactions are grouped by the KEGG pathway of their KEGG reaction, so a group may be only a fragment of its pathway. Arrows are two-way because the pipeline did not curate directions.

reaction | equation | compartment | EC | gene rule | PMID
MNXR5251_i: UDP-N-acetylmuramoyl-L-alanyl-D-glutamyl-meso-2,6-diaminoheptanedioate:D-alanyl-D-alanine ligase(ADP-forming) | H(+) + UDP-N-acetylmuramoyl-L-alanyl-D-glutamyl-6-carboxy-L-lysyl-D-alanyl-D-alanine + ADP + phosphate <-> UDP-N-acetylmuramoyl-L-alanyl-D-gamma-glutamyl-meso-2,6-diaminoheptanedioate(4-) + ATP + D-alanyl-D-alanine | intracellular | 6.3.2.10, 6.3.2.15 | D781_0711 | -
MNXR614_i: D-alanine:D-alanine ligase (ADP-forming) | H(+) + D-alanyl-D-alanine + ADP + phosphate <-> 2 D-alanine zwitterion + ATP | intracellular | 6.3.2.4 | D781_0717 or D781_1282 | -
MNXR56012_i: UDP-N-acetylmuramoyl-L-alanyl-D-glutamyl-L-lysine:alanyl-D-alanine ligase (ADP-forming) | H(+) + ADP + UDP-N-acetyl-alpha-D-muramoyl-L-alanyl-gamma-D-glutamyl-L-lysyl-D-alanyl-D-alanine + phosphate <-> ATP + D-alanyl-D-alanine + UDP-N-acetylmuramoyl-L-alanyl-D-gamma-glutamyl-L-lysine(3-) | intracellular | 6.3.2.10 | D781_0711 | -
MNXR5186_i: UDP-N-acetylmuramoyl-L-alanyl-D-glutamate:(L)-meso-2,6-diaminoheptanedioate gamma-ligase (ADP-forming) | H(+) + UDP-N-acetylmuramoyl-L-alanyl-D-gamma-glutamyl-meso-2,6-diaminoheptanedioate(4-) + ADP + phosphate <-> ATP + meso-2,6-diaminopimelic acid dizwitterion + UDP-N-acetylmuramoyl-L-alanyl-D-glutamate(4-) | intracellular | 6.3.2.13 | D781_0710 | -
MNXR5205_i: UDP-N-acetylmuramoyl-L-alanine:D-glutamate ligase(ADP-forming) | H(+) + ADP + phosphate + UDP-N-acetylmuramoyl-L-alanyl-D-glutamate(4-) <-> UDP-N-acetylmuramoyl-L-alaninate(3-) + ATP + D-glutamate | intracellular | 6.3.2.9 | D781_0713 | -
MNXR55986_i: UDP-N-acetylmuramate:L-alanine ligase (ADP-forming) | H(+) + UDP-N-acetylmuramoyl-L-alaninate(3-) + ADP + phosphate <-> ATP + L-alanine zwitterion + UDP-N-acetyl-alpha-D-muramate | intracellular | 6.3.2.8 | D781_0716 | -
MNXR56251_i: UDP-N-acetylmuramate:NADP+ oxidoreductase | H(+) + NADH(2-) + UDP-N-acetyl-3-O-(1-carboxylatovinyl)-alpha-D-glucosamine <-> UDP-N-acetyl-alpha-D-muramate + NAD(+) | intracellular | 1.1.1.158 | D781_0239 | -
MNXR55988_i: UDP-N-acetylmuramate:NADP+ oxidoreductase | H(+) + UDP-N-acetyl-3-O-(1-carboxylatovinyl)-alpha-D-glucosamine + NADPH <-> NADP(+) + UDP-N-acetyl-alpha-D-muramate | intracellular | 1.1.1.158 | D781_0239 | -
MNXR56541_i: undecaprenyl-diphosphate phosphohydrolase | H2O + Undecaprenyl diphosphate <-> H(+) + ditrans,octacis-undecaprenyl phosphate + phosphate | intracellular | 3.6.1.27 | D781_4016 | -
MNXR59903_i: UDPMurAc(oyl-L-Ala-D-gamma-Glu-L-Lys-D-Ala-D-Ala):undecaprenyl-phosphate phospho-N-acetylmuramoyl-pentapeptide-transferase | undecaprenyldiphosphonato-N-acetylmuramoyl-L-alanyl-D-gamma-glutamyl-L-lysyl-D-alanyl-D-alanine + UMP(2-) <-> UDP-N-acetyl-alpha-D-muramoyl-L-alanyl-gamma-D-glutamyl-L-lysyl-D-alanyl-D-alanine + ditrans,octacis-undecaprenyl phosphate | intracellular | 2.7.8.13 | D781_0712 | -
MNXR36199_i: UDP-N-acetylmuramoyl-L-alanyl-gamma-D-glutamyl-meso-2,6-diaminopimeloyl-D-alanyl-D-alanine:undecaprenyl-phosphate phospho-N-acetylmuramoyl-pentapeptide-transferase | UDP-N-acetylmuramoyl-L-alanyl-D-glutamyl-6-carboxy-L-lysyl-D-alanyl-D-alanine + ditrans,octacis-undecaprenyl phosphate <-> N-acetylmuramoyl-L-alanyl-D-glutamyl-meso-2,6-diaminopimelyl-D-alanyl-D-alanine-diphosphoundecaprenol + UMP(2-) | intracellular | 2.7.8.13 | D781_0712 | -
MNXR55985_i: UDP-N-acetyl-D-glucosamine:undecaprenyl-diphospho-N-acetylmuramoyl-L-alanyl-gamma-D-glutamyl-meso-2,6-diaminopimeloyl-D-alanyl-D-alanine 4-beta-N-acetylglucosaminlytransferase | H(+) + N-acetylmuramoyl-L-alanyl-D-glutamyl-meso-2,6-diaminopimelyl-D-alanyl-D-alanine-diphosphoundecaprenyl-N-acetylglucosamine + UDP <-> N-acetylmuramoyl-L-alanyl-D-glutamyl-meso-2,6-diaminopimelyl-D-alanyl-D-alanine-diphosphoundecaprenol + UDP-N-acetyl-alpha-D-glucosamine(2-) | intracellular | 2.4.1.227 | D781_0715 | -
MNXR55980_i: Phosphoenolpyruvate:UDP-N-acetyl-D-glucosamine 1-carboxyvinyl-transferase | UDP-N-acetyl-alpha-D-glucosamine(2-) + phosphoenolpyruvate <-> UDP-N-acetyl-3-O-(1-carboxylatovinyl)-alpha-D-glucosamine + phosphate | intracellular | 2.5.1.7 | D781_4094 | -
MNXR55984_i: UDP-N-acetyl-D-glucosamine:N-acetyl-alpha-D-muramyl(oyl-L-Ala-gamma-D-Glu-L-Lys-D-Ala-D-Ala)-diphosphoundecaprenol 4-beta-N-acetylglucosaminlytransferase | H(+) + undecaprenyldiphosphonato-N-acetyl-(N-acetylglucosaminyl)muramoyl-L-alanyl-gamma-D-glutamyl-L-lysyl-D-alanyl-D-alanine + UDP <-> undecaprenyldiphosphonato-N-acetylmuramoyl-L-alanyl-D-gamma-glutamyl-L-lysyl-D-alanyl-D-alanine + UDP-N-acetyl-alpha-D-glucosamine(2-) | intracellular | 2.4.1.227 | D781_0715 | -